Degradation of aromatic compounds - Paracoccidioides brasiliensis
KEGG pathway pbn01220
Organism: Paracoccidioides brasiliensis (Eukaryotes > Fungi > Ascomycetes > Eurotiomycetes)
Genes are placed on KEGG's reference pathway by orthology. The organism may not use every step.
Class: Pathway map

Microorganisms are known to be capable of degrading diverse chemical substances including man-made chemicals in the environment that are mostly aromatic compounds. This diagram illustrates combination patterns of reaction modules for biodegradation of aromatic compounds, consisting of three main types of ring dihydroxylation modules, followed by meta- or ortho-cleavage modules, together with an optional preprocessing module for converting methyl group to carboxyl group on the aromatic ring.

Reactions:
* epsilon-Caprolactone => 6-Hydroxyhexanoic acid. epsilon-Caprolactone + H2O <=> 6-Hydroxyhexanoic acid (R03751, EC 3.1.1.17). Catalysed by gluconolactonase: PADG_05855.
* 6-Hydroxyhexanoic acid => Adipate semialdehyde. 6-Hydroxyhexanoic acid + NADP+ <=> Adipate semialdehyde + NADPH + H+ (R05231, EC 1.1.1.2). Catalysed by alcohol dehydrogenase (NADP+): PADG_01835, PADG_04332.
* 1-Hydroxymethylnaphthalene => 1-Naphthaldehyde. 1-Hydroxymethylnaphthalene + NAD+ <=> 1-Naphthaldehyde + NADH + H+ (R06917, EC 1.1.1.1). Catalysed by S-(hydroxymethyl)glutathione dehydrogenase / alcohol dehydrogenase: PADG_03276; alcohol dehydrogenase, propanol-preferring: PADG_01174, PADG_11405.
* (2-Naphthyl)methanol => 2-Naphthaldehyde. (2-Naphthyl)methanol + NAD+ <=> 2-Naphthaldehyde + NADH + H+ (R06927, EC 1.1.1.1). Catalysed by S-(hydroxymethyl)glutathione dehydrogenase / alcohol dehydrogenase: PADG_03276; alcohol dehydrogenase, propanol-preferring: PADG_01174, PADG_11405.
